Cardiolipin Biosynthesis CL(12:0/16:1(9Z)/18:1(9Z)/20:0) (PW007474)

Organism: Saccharomyces cerevisiae S288C
Source: YMDB

Proteins:
Probable 1-acyl-sn-glycerol-3-phosphate acyltransferase (SLC1, YDL052C, P33333); Glycerol-3-phosphate O-acyltransferase 1 (GPT1, YBL011W, P32784); Glycerol-3-phosphate O-acyltransferase 2 (GPT2, YKR067W, P36148); Lysophospholipid acyltransferase (ALE1, YOR175C, Q08548); CDP-diacylglycerol--glycerol-3-phosphate 3-phosphatidyltransferase (PGS1, YCL004W, P25578); Phosphatidate cytidylyltransferase (CDS1, YBR029C, P38221); Cardiolipin synthase (CRD1, YDL142C, Q07560); Lipase 5 (TGL5, YOR081C, Q12043); Lipase 4 (TGL4, YKR089C, P36165); Phosphatidylglycerophosphatase GEP4, mitochondrial (GEP4, YHR100C, P38812); Taz1p (N1NWI7); Cld1p (N1P9W4); Mitochondrial distribution and morphology protein 35 (MDM35, YKL053C-A, O60200); Mitochondrial distribution and morphology protein 10 (MDM10, YAL010C, P18409); Maintenance of mitochondrial morphology protein 1 (MMM1, YLL006W, P41800); Mitochondrial distribution and morphology protein 34 (MDM34, YGL219C, P53083); Phosphatidate cytidylyltransferase, mitochondrial (TAM41, YGR046W, P53230); Protein UPS1, mitochondrial (UPS1, YLR193C, Q05776); Lysophosphatidic acid:oleoyl-CoA acyltransferase 1 (LOA1, YPR139C, Q06508); Mitochondrial distribution and morphology protein 12 (MDM12, YOL009C, Q92328)

Metabolites:
Coenzyme A; Glycerol 3-phosphate; Pyrophosphate; LPA(16:0/0:0); Cytidine triphosphate; Palmityl-CoA; Dihydroxyacetone phosphate; Cytidine monophosphate; NADPH; NADP; hexadec-2-enoyl-CoA; palmitoyl-CoA; hydron; water; phosphate; PA(12:0/16:1(9Z)); PA(16:0/16:1(9Z)); CL(12:0/16:1(9Z)/18:1(9Z)/20:0); 1-MLCL(0:0/12:0/16:1(9Z)/18:1(9Z)); 2-MLCL(12:0/16:1(9Z)/18:1(9Z)/0:0); CDP-DG(12:0/16:1(9Z)); CDP-DG(18:1(9Z)/20:0); PGP(16:0/16:0); PG(16:0/16:0); Glycerone phosphate

Reactions of these enzymes among the pathway's metabolites:
1. PA(12:0/16:1(9Z)) + Hydrogen Ion + Cytidine triphosphate => Pyrophosphate + CDP-DG(12:0/16:1(9Z)); enzyme: Phosphatidate cytidylyltransferase (CDS1), Phosphatidate cytidylyltransferase, mitochondrial (TAM41)
2. CDP-DG(12:0/16:1(9Z)) + Glycerol 3-phosphate => PGP(16:0/16:0) + Hydrogen Ion + Cytidine monophosphate; enzyme: CDP-diacylglycerol--glycerol-3-phosphate 3-phosphatidyltransferase (PGS1)
3. PGP(16:0/16:0) + water => phosphate + PG(16:0/16:0); enzyme: Phosphatidylglycerophosphatase GEP4, mitochondrial (GEP4)
4. PG(16:0/16:0) + CDP-DG(18:1(9Z)/20:0) => Cytidine monophosphate + Hydrogen Ion + CL(12:0/16:1(9Z)/18:1(9Z)/20:0); enzyme: Cardiolipin synthase (CRD1)
5. CL(12:0/16:1(9Z)/18:1(9Z)/20:0) => 1-MLCL(0:0/12:0/16:1(9Z)/18:1(9Z)); enzyme: Cld1p (N1P9W4)
6. 2-MLCL(12:0/16:1(9Z)/18:1(9Z)/0:0) => CL(12:0/16:1(9Z)/18:1(9Z)/20:0); enzyme: Taz1p (N1NWI7)